# Pyruvate metabolism - Helicobacter pylori UM066
KEGG pathway hpyu00620
Organism: Helicobacter pylori UM066 (Prokaryotes > Bacteria > Campylobacterota > Helicobacter)
Projected from a reference pathway through KEGG orthologs, so not all of it need apply to this organism.
Class: Metabolism > Carbohydrate metabolism

## Phosphate acetyltransferase-acetate kinase pathway, acetyl-CoA => acetate (module M00579, complete in this genome)
1. Acetyl-CoA <=> Acetyl phosphate. Acetyl-CoA + Orthophosphate <=> CoA + Acetyl phosphate (R00230, EC 2.3.1.8). Catalysed by phosphate acetyltransferase: K751_02920.
2. Acetyl phosphate <=> Acetate. ATP + Acetate <=> ADP + Acetyl phosphate (R00315, EC 2.7.2.1). Catalysed by acetate kinase: K751_02925.

## Further reactions
Pyruvate <=> Acetyl-CoA. 2 Reduced ferredoxin + Acetyl-CoA + CO2 + 2 H+ <=> 2 Oxidized ferredoxin + Pyruvate + CoA (R01196, EC 1.2.7.1, 1.2.7.11). Catalysed by pyruvate ferredoxin oxidoreductase alpha subunit: K751_02090; pyruvate ferredoxin oxidoreductase beta subunit: K751_02085; pyruvate ferredoxin oxidoreductase delta subunit: porD (K751_02095); pyruvate ferredoxin oxidoreductase gamma subunit: porC (K751_02100); 2-oxoglutarate/2-oxoacid ferredoxin oxidoreductase subunit alpha: K751_03575; 2-oxoglutarate/2-oxoacid ferredoxin oxidoreductase subunit beta: K751_03580.
Pyruvate <=> Acetyl-CoA. Pyruvate + CoA + Oxidized flavodoxin <=> Acetyl-CoA + CO2 + Reduced flavodoxin (R10866, EC 1.2.8.1). Catalysed by pyruvate synthase (flavodoxin) subunit B: K751_02085; pyruvate synthase (flavodoxin) subunit C: porC; pyruvate synthase (flavodoxin) subunit D: porD.
Pyruvate <=> Phosphoenolpyruvate. ATP + Pyruvate + H2O <=> AMP + Phosphoenolpyruvate + Orthophosphate (R00199, EC 2.7.9.2). Catalysed by pyruvate, water dikinase: K751_07030.
Acetate <=> Acetyl adenylate. ATP + Acetate <=> Diphosphate + Acetyl adenylate (R00316, EC 6.2.1.1). Catalysed by acetyl-CoA synthetase: K751_05445.
Acetyl adenylate <=> Acetyl-CoA. Acetyl adenylate + CoA <=> AMP + Acetyl-CoA (R00236, EC 6.2.1.1). Catalysed by acetyl-CoA synthetase: K751_05445.
Acetyl-CoA => Acetoacetyl-CoA. 2 Acetyl-CoA <=> CoA + Acetoacetyl-CoA (R00238, EC 2.3.1.9). Catalysed by acetyl-CoA C-acetyltransferase: K751_03935.
Acetyl-CoA => Malonyl-CoA. ATP + Acetyl-CoA + HCO3- <=> ADP + Orthophosphate + Malonyl-CoA (R00742, EC 6.4.1.2). Catalysed by acetyl-CoA carboxylase, biotin carboxylase subunit: K751_02235; acetyl-CoA carboxylase carboxyl transferase subunit alpha: K751_03410; acetyl-CoA carboxylase carboxyl transferase subunit beta: K751_08875; acetyl-CoA carboxylase biotin carboxyl carrier protein: K751_02240.
(R)-Lactate => Pyruvate. (R)-Lactate + Acceptor <=> Pyruvate + Reduced acceptor (R00297, EC 1.1.99.6). Catalysed by D-lactate dehydrogenase: K751_01505.
(S)-Malate <=> Fumarate. (S)-Malate <=> Fumarate + H2O (R01082, EC 4.2.1.2). Catalysed by fumarate hydratase, class II: fumC (K751_00995).
Fumarate => Succinate. Quinone + Succinate <=> Hydroquinone + Fumarate (R02164, EC 1.3.5.1). Catalysed by succinate dehydrogenase flavoprotein subunit: K751_06675; succinate dehydrogenase iron-sulfur subunit: frdB (K751_06680); succinate dehydrogenase subunit C: K751_06670.
(S)-Malate <=> Oxaloacetate. (S)-Malate + FAD <=> Oxaloacetate + FADH2 (R01257, EC 1.1.5.4). Catalysed by malate dehydrogenase (quinone): K751_07205.
Ethanol <=> Acetaldehyde. Ethanol + NADP+ <=> Acetaldehyde + NADPH + H+ (R00746, EC 1.1.1.2). Catalysed by alcohol dehydrogenase (NADP+): K751_02135.
(R)-S-Lactoylglutathione => (R)-Lactate. (R)-S-Lactoylglutathione + H2O <=> Glutathione + (R)-Lactate (R01736, EC 3.1.2.6). Catalysed by hydroxyacylglutathione hydrolase: K751_04750.

## Modules complete in this genome
Phosphate acetyltransferase-acetate kinase pathway, acetyl-CoA => acetate (M00579)
Pyruvate oxidation, pyruvate => acetyl-CoA (M00307)
